Cardiolipin Biosynthesis CL(i-12:0/a-17:0/a-17:0/i-13:0) (SMP0050152, PW051060)

Organism: Homo sapiens
Category: Disease

Reactions:
1. NADH + Dihydroxyacetone phosphate + Hydrogen Ion => NAD + Glycerol 3-phosphate; catalyst: Glycerol-3-phosphate dehydrogenase [NAD(+)], cytoplasmic (GPD1)
2. Isododecanoyl-CoA + Glycerol 3-phosphate => Coenzyme A + LPA(i-12:0/0:0); catalyst: Glycerol-3-phosphate acyltransferase 1, mitochondrial (GPAM)
3. LPA(i-12:0/0:0) + Anteisoheptadecanoyl-CoA => Coenzyme A + PA(i-12:0/a-17:0); catalyst: 1-acyl-sn-glycerol-3-phosphate acyltransferase epsilon (AGPAT5)
4. Cytidine triphosphate + PA(i-12:0/a-17:0) => CDP-DG(i-12:0/a-17:0) + Pyrophosphate; catalyst: Phosphatidate cytidylyltransferase 2 (CDS2); EC 2.7.7.41
5. CDP-DG(i-12:0/a-17:0) + Glycerol 3-phosphate => Cytidine monophosphate + PGP(i-12:0/a-17:0); catalyst: CDP-diacylglycerol--glycerol-3-phosphate 3-phosphatidyltransferase, mitochondrial (PGS1); EC 2.7.8.5
6. Water + PGP(i-12:0/a-17:0) => Phosphate + PG(i-12:0/a-17:0); catalyst: Phosphatidylglycerophosphatase and protein-tyrosine phosphatase 1 (PTPMT1)
7. CDP-DG(a-17:0/i-13:0) + PG(i-12:0/a-17:0) => Cytidine monophosphate + CL(i-12:0/a-17:0/a-17:0/i-13:0); catalyst: Cardiolipin synthase (CRLS1)

Linked pathways:
Glycolysis via Dihydroxyacetone phosphate

Proteins:
Phosphatidate cytidylyltransferase 2 (CDS2, O95674); Cardiolipin synthase (CRLS1, Q9UJA2); CDP-diacylglycerol--glycerol-3-phosphate 3-phosphatidyltransferase, mitochondrial (PGS1, Q32NB8); Glycerol-3-phosphate acyltransferase 1, mitochondrial (GPAM, Q9HCL2); Glycerol-3-phosphate dehydrogenase [NAD(+)], cytoplasmic (GPD1, P21695); Phosphatidylglycerophosphatase and protein-tyrosine phosphatase 1 (PTPMT1, Q8WUK0); 1-acyl-sn-glycerol-3-phosphate acyltransferase epsilon (AGPAT5, Q9NUQ2)

Metabolites:
Anteisoheptadecanoyl-CoA; CDP-DG(a-17:0/i-13:0); CDP-DG(i-12:0/a-17:0); CL(i-12:0/a-17:0/a-17:0/i-13:0); Coenzyme A; Cytidine monophosphate; Cytidine triphosphate; Dihydroxyacetone phosphate; Glycerol 3-phosphate; Hydrogen Ion; Isododecanoyl-CoA; LPA(i-12:0/0:0); NAD; NADH; PA(i-12:0/a-17:0); PG(i-12:0/a-17:0); PGP(i-12:0/a-17:0); Phosphate; Pyrophosphate; Water

Description:
Cardiolipin (CL) is an important component of the inner mitochondrial membrane where it constitutes about 20% of the total lipid composition. It is essential for the optimal function of numerous enzymes that are involved in mitochondrial energy metabolism. (Wikipedia) Cardiolipin biosynthesis occurs mainly in the mitochondria, but there also exists an alternative synthesis route for CDP-diacylglycerol that takes place in the endoplasmic reticulum. This second route may supplement this pathway. All membrane-localized enzymes are coloured dark green in the image. First, dihydroxyacetone phosphate (or glycerone phosphate) from glycolysis is used by the cytosolic enzyme glycerol-3-phosphate dehydrogenase [NAD(+)] to synthesize sn-glycerol 3-phosphate. Second, the mitochondrial outer membrane enzyme glycerol-3-phosphate acyltransferase esterifies an acyl-group to the sn-1 position of sn-glycerol 3-phosphate to form 1-acyl-sn-glycerol 3-phosphate (lysophosphatidic acid or LPA). Third, the enzyme 1-acyl-sn-glycerol-3-phosphate acyltransferase converts LPA into phosphatidic acid (PA or 1,2-diacyl-sn-glycerol 3-phosphate) by esterifying an acyl-group to the sn-2 position of the glycerol backbone. PA is then transferred to the inner mitochondrial membrane to continue cardiolipin synthesis. Fourth, magnesium-dependent phosphatidate cytidylyltransferase catalyzes the conversion of PA into CDP-diacylglycerol. Fifth, CDP-diacylglycerol--glycerol-3-phosphate 3-phosphatidyltransferase synthesizes phosphatidylglycerophosphate (PGP). Sixth, phosphatidylglycerophosphatase and protein-tyrosine phosphatase dephosphorylates PGP to form phosphatidylglycerol (PG). Last, cardiolipin synthase catalyzes the synthesis of cardiolipin by transferring a phosphatidyl group from a second CDP-diacylglycerol to PG. It requires a divalent metal cation cofactor. Newly synthesized cardiolipins undergo remodeling, a process carried out by the enzyme tafazzin. A mutated tafazzin gene disrupts this post-synthetic remodeling and causes Barth syndrome (BTHS), an X-linked human disease (PMID: 16973164). BTHS patients seem to lack acyl specificity and consequently, many potential cardiolipin species can exist (PMID: 16226238).

References:
PMID 16678169, PMID 21173190, PMID 22409430, PMID 18238778, PMID 16460752, PMID 24549054, PMID 7772607, PMID 14702039, PMID 17974005